One subsystem of AGORA2 Enterococcus faecalis ATCC 35038, a genome-scale metabolic model of Enterococcus faecalis ATCC 35038, version 2.01: 35 reactions and 66 genes.

- H2O + Salicin 6-phosphate → 2-(Hydroxymethyl)phenol + D-Glucose 6-phosphate in the cytosol. 6-phospho-beta-glucosidase (EC 3.2.1.86), encoded by WP_002355206.1 or WP_002398264.1 or WMK_RS16575 or WP_002364647.1 or WMK_RS05025 or WMK_RS06015 or WMK_RS10760 or WMK_RS05255 or WP_002360277.1 or WP_002355183.1 or WMK_RS09275 or WMK_RS14960 or WMK_RS05260 or WMK_RS05350 or WP_002358669.1 or WMK_RS10150 or WP_002365000.1. MetaNetX MNXR68225.
- D-Glucose 6-phosphate ⇌ beta-D-glucose 6-phosphate in the cytosol. alpha-D-Glucose 6-phosphate ketol-isomerase (EC 5.3.1.9), encoded by WP_002357685.1 or WMK_RS10175. MetaNetX MNXR69084.
- beta-D-glucose 6-phosphate ⇌ D-Fructose 6-phosphate in the cytosol. beta-D-Glucose 6-phosphate ketol-isomerase (EC 5.3.1.9), encoded by WMK_RS10175 or WP_002357685.1. MetaNetX MNXR82946.
- ATP + D-Fructose 6-phosphate → ADP + D-Fructose 1,6-bisphosphate + H+ in the cytosol. Phosphofructokinase (EC 2.7.1.11), encoded by 1169290.3.893_22.peg. MetaNetX MNXR102507.
- D-Fructose 1,6-bisphosphate ⇌ Dihydroxyacetone phosphate + Glyceraldehyde 3-phosphate in the cytosol. Fructose-Bisphosphate Aldolase (EC 4.1.2.13), encoded by 1169290.3.1012_5.peg. Rhea 14732; KEGG R01068; MetaNetX MNXR99459.
- Dihydroxyacetone phosphate ⇌ Glyceraldehyde 3-phosphate in the cytosol. Triose-Phosphate Isomerase (EC 5.3.1.1), encoded by 1169290.3.1724_45.peg. KEGG R01015; MetaNetX MNXR104918.
- Glyceraldehyde 3-phosphate + NAD+ + phosphate ⇌ 3-Phospho-D-glyceroyl phosphate + H+ + NADH in the cytosol. Glyceraldehyde-3-Phosphate Dehydrogenase (EC 1.2.1.12, 1.2.1.59), no gene assigned. Rhea 10303; KEGG R01061; MetaNetX MNXR100040.
- 3-Phospho-D-glyceroyl phosphate ⇌ 2,3-bisphosphonato-D-glycerate(5-) + H+ in the cytosol. Diphosphoglyceromutase (EC 5.4.2.4), encoded by WMK_RS14375. MetaNetX MNXR97765.
- 3-Phospho-D-glycerate + ATP ⇌ 3-Phospho-D-glyceroyl phosphate + ADP in the cytosol. Phosphoglycerate Kinase (EC 2.7.2.3), encoded by 1169290.3.1725_30.peg. Rhea 14804; KEGG R01512; MetaNetX MNXR102538.
- D-Fructose 1,6-bisphosphate + H2O → D-Fructose 6-phosphate + phosphate in the cytosol. Fructose-Bisphosphatase (EC 3.1.3.11), encoded by 1169290.3.1316_9.peg. MetaNetX MNXR99465.
- D-Glucose 6-phosphate ⇌ D-Fructose 6-phosphate in the cytosol. Glucose-6-Phosphate Isomerase (EC 5.3.1.9), encoded by 1169290.3.1300_27.peg. MetaNetX MNXR102535.
- beta D-Glucose 1-phosphate ⇌ beta-D-glucose 6-phosphate in the cytosol. phosphoglucomutase (EC 5.4.2.2), encoded by (WMK_RS17220 or WMK_RS07585 or WP_002398182.1 or WP_002355844.1) or (WMK_RS07585 or WP_002398182.1 or WP_002355844.1 or WMK_RS17220). MetaNetX MNXR6562.
- D-Glucose 1-phosphate ⇌ D-Glucose 6-phosphate in the cytosol. Phosphoglucomutase (EC 5.4.2.2, 5.4.2.5, 5.4.2.8), encoded by WMK_RS17220 or WP_002398182.1 or WP_002355844.1 or WMK_RS07585. KEGG R08639; MetaNetX MNXR102548.
- H2O + Salicin 6-phosphate → 2-(Hydroxymethyl)phenol + beta-D-glucose 6-phosphate in the cytosol. Salicin 6 phosphate glucohydrolase (EC 3.2.1.86), encoded by (WMK_RS10760 or WMK_RS06015 or WMK_RS05025 or WP_002398264.1 or WP_002364647.1 or WMK_RS16575 or WP_002355206.1 or WP_002355183.1 or WMK_RS09275 or WP_002360277.1 or WMK_RS05255 or WMK_RS05350 or WMK_RS05260 or WMK_RS14960 or WMK_RS10150 or WP_002358669.1 or WP_002365000.1) or (WMK_RS05260 or WMK_RS14960 or WMK_RS05350 or WP_002365000.1 or WP_002358669.1 or WMK_RS10150 or WP_002398264.1 or WP_002364647.1 or WMK_RS16575 or WP_002355206.1 or WMK_RS10760 or WMK_RS05025 or WMK_RS06015 or WMK_RS09275 or WP_002355183.1 or WP_002360277.1 or WMK_RS05255). MetaNetX MNXR54928.
- Arbutin 6-phosphate + H2O → D-Glucose 6-phosphate + Hydroquinone in the cytosol. Arbutin 6-phosphate glucohydrolase (EC 3.2.1.86), encoded by WMK_RS05350 or WMK_RS05260 or WMK_RS14960 or WP_002358669.1 or WP_002365000.1 or WMK_RS10150 or WMK_RS10760 or WMK_RS05025 or WMK_RS06015 or WP_002398264.1 or WMK_RS16575 or WP_002364647.1 or WP_002355206.1 or WP_002355183.1 or WMK_RS09275 or WP_002360277.1 or WMK_RS05255. MetaNetX MNXR80352.
- Arbutin 6-phosphate + H2O → beta-D-glucose 6-phosphate + Hydroquinone in the cytosol. Arbutin 6-phosphate glucohydrolase (EC 3.2.1.86), encoded by (WMK_RS09275 or WP_002355183.1 or WP_002360277.1 or WMK_RS05255 or WP_002364647.1 or WMK_RS16575 or WP_002398264.1 or WP_002355206.1 or WMK_RS10760 or WMK_RS06015 or WMK_RS05025 or WP_002358669.1 or WP_002365000.1 or WMK_RS10150 or WMK_RS05260 or WMK_RS14960 or WMK_RS05350) or (WP_002358669.1 or WP_002365000.1 or WMK_RS10150 or WMK_RS05350 or WMK_RS05260 or WMK_RS14960 or WP_002355183.1 or WMK_RS09275 or WP_002360277.1 or WMK_RS05255 or WMK_RS10760 or WMK_RS06015 or WMK_RS05025 or WP_002364647.1 or WMK_RS16575 or WP_002398264.1 or WP_002355206.1). MetaNetX MNXR79708.
- alpha-D-Hexose 1-phosphate ⇌ alpha-D-Hexose 6-phosphate in the cytosol. alpha-D-Hexose 1-phosphate 1,6-phosphomutase, encoded by WP_002398182.1 or WP_002355844.1 or WMK_RS07585 or WMK_RS17220.
- Ethanol + NAD+ ⇌ Acetaldehyde + H+ + NADH in the cytosol. alcohol dehydrogenase (ethanol) (EC 1.1.1.1, 1.1.1.71), encoded by (WMK_RS11805 or WP_002388614.1 or WMK_RS07310 or WMK_RS10895 or WP_002378260.1) or (WP_002388614.1 or WMK_RS11805 or WMK_RS10895 or WMK_RS07310 or WP_002378260.1). Rhea 25293; KEGG R00754; MetaNetX MNXR95725.
- Acetaldehyde + H2O + NAD+ → Acetate + 2 H+ + NADH in the cytosol. Aldehyde Dehydrogenase (Acetaldehyde, NAD) (EC 1.2.1.3, 1.2.1.5), encoded by WP_002357511.1 or WP_002367645.1. Rhea 25297; KEGG R00710; MetaNetX MNXR95749.
- Acetate + ATP + CoA → Acetyl-CoA + AMP + Diphosphate in the cytosol. Acetyl Coenzyme A Synthetase (EC 6.2.1.1), no gene assigned. Rhea 23179; KEGG R00235; MetaNetX MNXR95413.
- S-Acetyldihydrolipoamide + CoA ⇌ Acetyl-CoA + dihydrolipoamide in the cytosol. pyruvate dehydrogenase (dihydrolipoamide) reversible (EC 2.3.1.12), encoded by WMK_RS09875. MetaNetX MNXR55828.
- dihydrolipoamide + NAD+ → H+ + lipoamide + NADH in the cytosol. pyruvate dehydrogenase (dihydrolipoamide dehydrogenase) (EC 1.8.1.4), encoded by WMK_RS11015 or WMK_RS09880. MetaNetX MNXR55548.
- 6-Phospho-beta-D-glucosyl-(1,4)-D-glucose + H2O → D-Glucose 6-phosphate + D-glucose in the cytosol. 6-phospho-beta-glucosidase (EC 3.2.1.86), encoded by (WMK_RS05255 or WP_002360277.1 or WP_002355183.1 or WMK_RS09275 or WMK_RS06015 or WMK_RS05025 or WMK_RS10760 or WP_002355206.1 or WP_002398264.1 or WMK_RS16575 or WP_002364647.1 or WP_002358669.1 or WMK_RS10150 or WP_002365000.1 or WMK_RS05350 or WMK_RS14960 or WMK_RS05260) or (WP_002355183.1 or WMK_RS09275 or WMK_RS05255 or WP_002360277.1 or WMK_RS10760 or WMK_RS05025 or WMK_RS06015 or WMK_RS16575 or WP_002364647.1 or WP_002398264.1 or WP_002355206.1 or WP_002358669.1 or WP_002365000.1 or WMK_RS10150 or WMK_RS05350 or WMK_RS05260 or WMK_RS14960). MetaNetX MNXR93692.
- beta D-glucose ⇌ D-glucose in the cytosol. aldose 1-epimerase (glucose), reversible (EC 5.1.3.3), encoded by WP_002391795.1 or WMK_RS08240 or WMK_RS07580. MetaNetX MNXR93728.
- ATP + D-glucose → ADP + D-Glucose 6-phosphate + H+ in the cytosol. Hexokinase (D-Glucose:ATP) (EC 2.7.1.1, 2.7.1.2), encoded by WMK_RS15850 or WP_002356333.1. Rhea 17828; KEGG R00299; MetaNetX MNXR100612.
- D-Glycerate 2-phosphate ⇌ H2O + Phosphoenolpyruvate in the cytosol. Enolase (EC 4.2.1.11), encoded by 1169290.3.1723_3.peg. Rhea 10167; KEGG R00658; MetaNetX MNXR97932.
- ADP + H+ + Phosphoenolpyruvate → ATP + Pyruvate in the cytosol. Pyruvate Kinase (EC 2.7.1.40), encoded by 1169290.3.894_36.peg. Rhea 18160; KEGG R00200; MetaNetX MNXR103371.
- L-lactate + NAD+ ⇌ H+ + NADH + Pyruvate in the cytosol. L-Lactate Dehydrogenase (EC 1.1.1.27), encoded by (WMK_RS04935 or WP_002356251.1 or WMK_RS06095 or WP_002358635.1) or (WP_002358635.1 or WMK_RS06095 or WMK_RS04935 or WP_002356251.1). Rhea 23447; KEGG R00703; MetaNetX MNXR101040.
- ATP + phosphate + Pyruvate → AMP + H+ + Phosphoenolpyruvate + Diphosphate in the cytosol. Pyruvate,phosphate dikinase. (EC 2.7.9.1), encoded by WMK_RS07950 or WP_002364650.1. MetaNetX MNXR4389.
- ATP + D-Fructose 1-phosphate → ADP + D-Fructose 1,6-bisphosphate + H+ in the cytosol. fructose-1-phosphate kinase (EC 2.7.1.56), encoded by ((WP_010716803.1 or WP_002363177.1 or WMK_RS06350 or WMK_RS06470) and (WP_002398373.1 or WMK_RS11715 or WMK_RS06350)) or (WMK_RS08245 or WP_002397856.1). MetaNetX MNXR2301.
- ATP + beta D-glucose → ADP + beta-D-glucose 6-phosphate + H+ in the cytosol. ATPD-glucose 6-phosphotransferase (EC 2.7.1.1), encoded by WMK_RS15850 or WP_002356333.1. MetaNetX MNXR5673.
- 3-Phospho-D-erythronate ⇌ H2O + Phosphoenol-4-deoxy-3-tetrulosonate in the cytosol. 3-Phospho-D-erythronate hydro-lyase, encoded by WP_002364942.1 or WMK_RS05785.
- ATP + D-Tagatose 6-phosphate → ADP + H+ + D-Tagatose 1,6-biphosphate in the cytosol. Phosphofructokinase (EC 2.7.1.11), encoded by ((WP_010716803.1 or WMK_RS06350 or WP_002363177.1 or WMK_RS06470) and (WMK_RS06350 or WMK_RS11715 or WP_002398373.1)) or WMK_RS08050 or WMK_RS06575 or (WMK_RS08245 or WP_002397856.1). MetaNetX MNXR4173.
- D-Glycerate 2-phosphate ⇌ 3-Phospho-D-glycerate in the cytosol. Phosphoglycerate Mutase (EC 5.4.2.1, 5.4.2.11, 5.4.2.12), encoded by 1169290.3.251_33.peg. Rhea 15904; KEGG R01518; MetaNetX MNXR102547.
- D-Glyceraldehyde + H2O + NAD+ ⇌ D-glycerate + 2 H+ + NADH in the cytosol. D-Glyceraldehyde:NAD+ Oxidoreductase Ec:1.2.1.3, encoded by WP_002367645.1 or WP_002357511.1. MetaNetX MNXR2740.

Genes: WP_002355206.1, WP_002398264.1, WMK_RS16575, WP_002364647.1, WMK_RS05025, WMK_RS06015, WMK_RS10760, WMK_RS05255, WP_002360277.1, WP_002355183.1, WMK_RS09275, WMK_RS14960, WMK_RS05260, WMK_RS05350, WP_002358669.1, WMK_RS10150, WP_002365000.1, WP_002398182.1, WP_002355844.1, WMK_RS07585, WMK_RS17220, WMK_RS11805, WP_002388614.1, WMK_RS07310, WMK_RS10895, WP_002378260.1, WP_002357511.1, WP_002367645.1, WMK_RS14375, 1169290.3.1723_3.peg, 1169290.3.1012_5.peg, 1169290.3.1316_9.peg, WP_010716803.1, WP_002363177.1, WMK_RS06350, WMK_RS06470, WP_002398373.1, WMK_RS11715, WMK_RS08245, WP_002397856.1, WP_002357685.1, WMK_RS10175, WP_002391795.1, WMK_RS08240, WMK_RS07580, WMK_RS15850, WP_002356333.1, WMK_RS04935, WP_002356251.1, WMK_RS06095, WP_002358635.1, WMK_RS09875, WMK_RS11015, WMK_RS09880, WP_002364942.1, WMK_RS05785, 1169290.3.893_22.peg, WMK_RS08050, WMK_RS06575, 1169290.3.1300_27.peg, 1169290.3.1725_30.peg, 1169290.3.251_33.peg, WMK_RS07950, WP_002364650.1, 1169290.3.894_36.peg, 1169290.3.1724_45.peg

Subsystem: Glycolysis/gluconeogenesis